One subsystem of genericHuman (SysBioChalmers/LiverCellMetabolismSimulation), a genome-scale metabolic model of Homo sapiens: 66 reactions and 74 genes.

1. Unspecific Monooxygenase, EC 1.14.14.1
   2 H+ + O2 + testosterone -> 19-hydroxytestosterone + H2O  (cytosol)
   Genes: CYP3A4 [CYP3A] or CYP3A43 or CYP2D6 or CYP3A5 or CYP2C18 or CYP2E1 or CYP2J2 or CYP19A1 or CYP1B1 or CYP2C9 or CYP2C8 or CYP1A1 or CYP1A2 or CYP4B1 or CYP2U1 or CYP3A4 or CYP3A7 or CYP2C19 or CYP2S1 or CYP4F11 or CYP4Z1 or CYP4F12 or CYP4X1 or CYP4F8 or CYP2B6 or CYP2F1 or CYP2A13 or CYP2A7 or CYP2A6

2. HMR_2030, EC 1.14.14.1
   19-hydroxytestosterone + 2 H+ + O2 -> 19-oxo-testosterone + 2 H2O  (cytosol)
   Genes: CYP3A4 [CYP3A] or CYP3A43 or CYP2D6 or CYP3A5 or CYP2C18 or CYP2E1 or CYP2J2 or CYP19A1 or CYP1B1 or CYP2C9 or CYP2C8 or CYP1A1 or CYP1A2 or CYP4B1 or CYP2U1 or CYP3A4 or CYP3A7 or CYP2C19 or CYP2S1 or CYP4F11 or CYP4Z1 or CYP4F12 or CYP4X1 or CYP4F8 or CYP2B6 or CYP2F1 or CYP2A13 or CYP2A7 or CYP2A6

3. HMR_2031, EC 1.14.14.1
   19-oxo-testosterone + 2 H+ + O2 -> estradiol-17beta + formate + H2O  (cytosol)
   Genes: CYP3A4 [CYP3A] or CYP3A43 or CYP2D6 or CYP3A5 or CYP2C18 or CYP2E1 or CYP2J2 or CYP19A1 or CYP1B1 or CYP2C9 or CYP2C8 or CYP1A1 or CYP1A2 or CYP4B1 or CYP2U1 or CYP3A4 or CYP3A7 or CYP2C19 or CYP2S1 or CYP4F11 or CYP4Z1 or CYP4F12 or CYP4X1 or CYP4F8 or CYP2B6 or CYP2F1 or CYP2A13 or CYP2A7 or CYP2A6

4. HMR_2042, EC 1.14.14.1
   estradiol-17beta + H+ + NADPH + O2 -> 2-hydroxyestradiol-17beta + H2O + NADP+  (cytosol)
   Genes: CYP3A4 [CYP3A] or CYP3A43 or CYP2D6 or CYP3A5 or CYP2C18 or CYP2E1 or CYP2J2 or CYP19A1 or CYP1B1 or CYP2C9 or CYP2C8 or CYP1A1 or CYP1A2 or CYP4B1 or CYP2U1 or CYP3A4 or CYP3A7 or CYP2C19 or CYP2S1 or CYP4F11 or CYP4Z1 or CYP4F12 or CYP4X1 or CYP4F8 or CYP2B6 or CYP2F1 or CYP2A13 or CYP2A7 or CYP2A6

5. HMR_2044, EC 2.1.1.6
   2-hydroxy-3-methoxy-17beta-estradiol + SAH <-> 2-hydroxyestradiol-17beta + SAM  (cytosol)
   Genes: COMT or LRRC51

6. HMR_2045, EC 2.1.1.6
   2-hydroxyestradiol-17beta + SAM <-> 2-methoxyestradiol-17beta + SAH  (cytosol)
   Genes: COMT or LRRC51

7. HMR_2099, EC 1.11.1.7, 1.11.1.8, 1.11.2.2
   17beta-estradiol-2,3-semiquinone + 2 H+ + H2O <-> 2-hydroxyestradiol-17beta + H2O2  (cytosol)
   Genes: MPO or TPO or PRDX6 or LPO or EPX

8. HMR_2046, EC 1.14.13.67
   estradiol-17beta + H+ + NADPH + O2 -> 4-hydroxy-17beta-estradiol + H2O + NADP+  (cytosol)
   Genes: CYP3A4

9. HMR_2048, EC 2.1.1.6
   4-hydroxy-17beta-estradiol + SAM <-> 4-methoxy-17beta-estradiol + SAH  (cytosol)
   Genes: COMT or LRRC51

10. Peroxidase, EC 1.11.1.7, 1.11.1.8, 1.11.2.2
   17beta-estradiol-3,4-semiquinone + 2 H2O <-> 4-hydroxy-17beta-estradiol + H2O2  (cytosol)
   Genes: MPO or TPO or PRDX6 or LPO or EPX

11. HMR_2032, EC 1.14.14.1
   4-androstene-3,17-dione + 2 H+ + O2 -> 19-hydroxyandrostenedione + H2O  (cytosol)
   Genes: CYP3A4 [CYP3A] or CYP3A43 or CYP2D6 or CYP3A5 or CYP2C18 or CYP2E1 or CYP2J2 or CYP19A1 or CYP1B1 or CYP2C9 or CYP2C8 or CYP1A1 or CYP1A2 or CYP4B1 or CYP2U1 or CYP3A4 or CYP3A7 or CYP2C19 or CYP2S1 or CYP4F11 or CYP4Z1 or CYP4F12 or CYP4X1 or CYP4F8 or CYP2B6 or CYP2F1 or CYP2A13 or CYP2A7 or CYP2A6

12. HMR_2033, EC 1.14.14.1
   19-hydroxyandrostenedione + 2 H+ + O2 -> 19-oxoandrostenedione + 2 H2O  (cytosol)
   Genes: CYP3A4 [CYP3A] or CYP3A43 or CYP2D6 or CYP3A5 or CYP2C18 or CYP2E1 or CYP2J2 or CYP19A1 or CYP1B1 or CYP2C9 or CYP2C8 or CYP1A1 or CYP1A2 or CYP4B1 or CYP2U1 or CYP3A4 or CYP3A7 or CYP2C19 or CYP2S1 or CYP4F11 or CYP4Z1 or CYP4F12 or CYP4X1 or CYP4F8 or CYP2B6 or CYP2F1 or CYP2A13 or CYP2A7 or CYP2A6

13. HMR_2034, EC 1.14.14.1
   19-oxoandrostenedione + 2 H+ + O2 -> estrone + formate + H2O  (cytosol)
   Genes: CYP3A4 [CYP3A] or CYP3A43 or CYP2D6 or CYP3A5 or CYP2C18 or CYP2E1 or CYP2J2 or CYP19A1 or CYP1B1 or CYP2C9 or CYP2C8 or CYP1A1 or CYP1A2 or CYP4B1 or CYP2U1 or CYP3A4 or CYP3A7 or CYP2C19 or CYP2S1 or CYP4F11 or CYP4Z1 or CYP4F12 or CYP4X1 or CYP4F8 or CYP2B6 or CYP2F1 or CYP2A13 or CYP2A7 or CYP2A6

14. HMR_2036, EC 1.1.1.62
   estrone + H+ + NADPH -> estradiol-17beta + NADP+  (cytosol)
   Genes: HSD17B6 or HSD17B2 or ENSG00000099251 or HSD17B1 or ENSG00000112474 or HSD17B7 or HSD17B12 or HSD17B11 or HSD17B8 or ENSG00000225312 or ENSG00000228357 or ENSG00000228712 or ENSG00000232357

15. HMR_2037, EC 2.8.2.4
   estrone + PAPS -> estrone 3-sulfate + PAP  (cytosol)
   Genes: SULT1E1

16. HMR_2038, EC 3.1.6.1, 3.1.6.2
   estrone 3-sulfate + H2O -> estrone + sulfate  (cytosol)
   Genes: ARSD or STS or ARSL

17. HMR_2049, EC 1.14.13.67
   estrone + H+ + NADPH + O2 -> 4-hydroxyestrone + H2O + NADP+  (cytosol)
   Genes: CYP3A4

18. HMR_2052, EC 2.1.1.6
   4-hydroxyestrone + SAM <-> 4-methoxyestrone + SAH  (cytosol)
   Genes: COMT or LRRC51

19. HMR_2076, EC 1.11.1.7, 1.11.1.8, 1.11.2.2
   4-hydroxyestrone + H2O2 <-> estrone-3,4-semiquinone + 2 H+ + H2O  (cytosol)
   Genes: MPO or TPO or PRDX6 or LPO or EPX

20. HMR_2079
   estrone-3,4-semiquinone + O2 -> estrone-3,4-quinone + O2-  (cytosol)

21. HMR_2083, EC 2.5.1.18
   4-hydroxyestrone-2-S-glutathione <-> estrone-3,4-quinone + GSH  (cytosol)
   Genes: MGST1 or GSTO2 or GSTP1 or MGST2 or GSTT2 or GSTZ1 or GSTT2B or GSTM1 or GSTM5 or GSTM3 or MGST3 or GSTO1 or HPGDS or GSTM4 or GSTA4 or GSTA3 or GSTA5 or ENSG00000184674 or GSTK1 or GSTM2 or GSTA1 or GSTA2

22. HMR_2068, EC 2.5.1.18
   2-hydroxyestrone-1-S-glutathione <-> estrone-2,3-quinone + GSH  (cytosol)
   Genes: MGST1 or GSTO2 or GSTP1 or MGST2 or GSTT2 or GSTZ1 or GSTT2B or GSTM1 or GSTM5 or GSTM3 or MGST3 or GSTO1 or HPGDS or GSTM4 or GSTA4 or GSTA3 or GSTA5 or ENSG00000184674 or GSTK1 or GSTM2 or GSTA1 or GSTA2

23. HMR_2072, EC 2.5.1.18
   2-hydroxyestrone-4-S-glutathione <-> estrone-2,3-quinone + GSH  (cytosol)
   Genes: MGST1 or GSTO2 or GSTP1 or MGST2 or GSTT2 or GSTZ1 or GSTT2B or GSTM1 or GSTM5 or GSTM3 or MGST3 or GSTO1 or HPGDS or GSTM4 or GSTA4 or GSTA3 or GSTA5 or ENSG00000184674 or GSTK1 or GSTM2 or GSTA1 or GSTA2

24. HMR_2095, EC 2.5.1.18
   17beta-estradiol-3,4-quinone + GSH <-> 4-hydroxy-17beta-estradiol-2-S-glutathione  (cytosol)
   Genes: MGST1 or GSTO2 or GSTP1 or MGST2 or GSTT2 or GSTZ1 or GSTT2B or GSTM1 or GSTM5 or GSTM3 or MGST3 or GSTO1 or HPGDS or GSTM4 or GSTA4 or GSTA3 or GSTA5 or ENSG00000184674 or GSTK1 or GSTM2 or GSTA1 or GSTA2

25. HMR_2106, EC 2.5.1.18
   17beta-estradiol-2,3-quinone + GSH <-> 2-hydroxy-17beta-estradiol-4-S-glutathione  (cytosol)
   Genes: MGST1 or GSTO2 or GSTP1 or MGST2 or GSTT2 or GSTZ1 or GSTT2B or GSTM1 or GSTM5 or GSTM3 or MGST3 or GSTO1 or HPGDS or GSTM4 or GSTA4 or GSTA3 or GSTA5 or ENSG00000184674 or GSTK1 or GSTM2 or GSTA1 or GSTA2

26. HMR_2110, EC 2.5.1.18
   17beta-estradiol-2,3-quinone + GSH <-> 2-hydroxy-17beta-estradiol-1-S-glutathione  (cytosol)
   Genes: MGST1 or GSTO2 or GSTP1 or MGST2 or GSTT2 or GSTZ1 or GSTT2B or GSTM1 or GSTM5 or GSTM3 or MGST3 or GSTO1 or HPGDS or GSTM4 or GSTA4 or GSTA3 or GSTA5 or ENSG00000184674 or GSTK1 or GSTM2 or GSTA1 or GSTA2

27. HMR_2053, EC 1.14.14.1
   estrone + H+ + NADPH + O2 -> 16alpha-hydroxyestrone + H2O + NADP+  (cytosol)
   Genes: CYP3A4 [CYP3A] or CYP3A43 or CYP2D6 or CYP3A5 or CYP2C18 or CYP2E1 or CYP2J2 or CYP19A1 or CYP1B1 or CYP2C9 or CYP2C8 or CYP1A1 or CYP1A2 or CYP4B1 or CYP2U1 or CYP3A4 or CYP3A7 or CYP2C19 or CYP2S1 or CYP4F11 or CYP4Z1 or CYP4F12 or CYP4X1 or CYP4F8 or CYP2B6 or CYP2F1 or CYP2A13 or CYP2A7 or CYP2A6

28. HMR_2055, EC 1.14.13.67
   estrone + H+ + NADPH + O2 -> 2-hydroxyestrone + H2O + NADP+  (cytosol)
   Genes: CYP3A4

29. HMR_2058, EC 2.1.1.6
   2-hydroxyestrone + SAM <-> 2-methoxyestrone + SAH  (cytosol)
   Genes: COMT or LRRC51

30. HMR_2060, EC 2.1.1.6
   2-hydroxy-3-methoxyestrone + SAH <-> 2-hydroxyestrone + SAM  (cytosol)
   Genes: COMT or LRRC51

31. HMR_2061, EC 1.11.1.7, 1.11.1.8, 1.11.2.2
   2-hydroxyestrone + H2O2 <-> estrone-2,3-semiquinone + 2 H+ + H2O  (cytosol)
   Genes: MPO or TPO or PRDX6 or LPO or EPX

32. HMR_2064
   estrone-2,3-semiquinone + O2 -> estrone-2,3-quinone + O2-  (cytosol)

33. HMR_2043, EC 1.14.14.1
   estradiol-17beta + H+ + NADPH + O2 -> 2-hydroxyestradiol-17beta + H2O + NADP+  (endoplasmic reticulum)
   Genes: CYP3A4 [CYP3A] or CYP3A43 or CYP2D6 or CYP3A5 or CYP2C18 or CYP2E1 or CYP2J2 or CYP19A1 or CYP1B1 or CYP2C9 or CYP2C8 or CYP1A1 or CYP1A2 or CYP4B1 or CYP2U1 or CYP3A4 or CYP3A7 or CYP2C19 or CYP2S1 or CYP4F11 or CYP4Z1 or CYP4F12 or CYP4X1 or CYP4F8 or CYP2B6 or CYP2F1 or CYP2A13 or CYP2A7 or CYP2A6

34. HMR_2047, EC 1.14.13.67
   estradiol-17beta + H+ + NADPH + O2 -> 4-hydroxy-17beta-estradiol + H2O + NADP+  (endoplasmic reticulum)
   Genes: CYP3A4

35. HMR_2050, EC 1.14.13.67
   estrone + H+ + NADPH + O2 -> 4-hydroxyestrone + H2O + NADP+  (compartment l)
   Genes: CYP3A4

36. HMR_2077, EC 1.11.1.7, 1.11.1.8, 1.11.2.2
   4-hydroxyestrone + H2O2 <-> estrone-3,4-semiquinone + 2 H+ + H2O  (compartment l)
   Genes: MPO or TPO or PRDX6 or LPO or EPX

37. HMR_2051, EC 1.14.13.67
   estrone + H+ + NADPH + O2 -> 4-hydroxyestrone + H2O + NADP+  (endoplasmic reticulum)
   Genes: CYP3A4

38. HMR_2078, EC 1.11.1.7, 1.11.1.8, 1.11.2.2
   4-hydroxyestrone + H2O2 <-> estrone-3,4-semiquinone + 2 H+ + H2O  (endoplasmic reticulum)
   Genes: MPO or TPO or PRDX6 or LPO or EPX

39. HMR_2054, EC 1.14.14.1
   estrone + H+ + NADPH + O2 -> 16alpha-hydroxyestrone + H2O + NADP+  (endoplasmic reticulum)
   Genes: CYP3A4 [CYP3A] or CYP3A43 or CYP2D6 or CYP3A5 or CYP2C18 or CYP2E1 or CYP2J2 or CYP19A1 or CYP1B1 or CYP2C9 or CYP2C8 or CYP1A1 or CYP1A2 or CYP4B1 or CYP2U1 or CYP3A4 or CYP3A7 or CYP2C19 or CYP2S1 or CYP4F11 or CYP4Z1 or CYP4F12 or CYP4X1 or CYP4F8 or CYP2B6 or CYP2F1 or CYP2A13 or CYP2A7 or CYP2A6

40. HMR_2056, EC 1.14.13.67
   estrone + H+ + NADPH + O2 -> 2-hydroxyestrone + H2O + NADP+  (compartment l)
   Genes: CYP3A4

41. HMR_2062, EC 1.11.1.7, 1.11.1.8, 1.11.2.2
   2-hydroxyestrone + H2O2 <-> estrone-2,3-semiquinone + 2 H+ + H2O  (compartment l)
   Genes: MPO or TPO or PRDX6 or LPO or EPX

42. HMR_2057, EC 1.14.13.67
   estrone + H+ + NADPH + O2 -> 2-hydroxyestrone + H2O + NADP+  (endoplasmic reticulum)
   Genes: CYP3A4

43. HMR_2059, EC 2.1.1.6
   2-hydroxyestrone + SAM <-> 2-methoxyestrone + SAH  (endoplasmic reticulum)
   Genes: COMT or LRRC51

44. HMR_2063, EC 1.11.1.7, 1.11.1.8, 1.11.2.2
   2-hydroxyestrone + H2O2 <-> estrone-2,3-semiquinone + 2 H+ + H2O  (endoplasmic reticulum)
   Genes: MPO or TPO or PRDX6 or LPO or EPX

45. HMR_2069, EC 2.5.1.18
   2-hydroxyestrone-1-S-glutathione <-> estrone-2,3-quinone + GSH  (mitochondrion)
   Genes: MGST1 or GSTO2 or GSTP1 or MGST2 or GSTT2 or GSTZ1 or GSTT2B or GSTM1 or GSTM5 or GSTM3 or MGST3 or GSTO1 or HPGDS or GSTM4 or GSTA4 or GSTA3 or GSTA5 or ENSG00000184674 or GSTK1 or GSTM2 or GSTA1 or GSTA2

46. HMR_2073, EC 2.5.1.18
   2-hydroxyestrone-4-S-glutathione <-> estrone-2,3-quinone + GSH  (mitochondrion)
   Genes: MGST1 or GSTO2 or GSTP1 or MGST2 or GSTT2 or GSTZ1 or GSTT2B or GSTM1 or GSTM5 or GSTM3 or MGST3 or GSTO1 or HPGDS or GSTM4 or GSTA4 or GSTA3 or GSTA5 or ENSG00000184674 or GSTK1 or GSTM2 or GSTA1 or GSTA2

47. HMR_2084, EC 2.5.1.18
   4-hydroxyestrone-2-S-glutathione <-> estrone-3,4-quinone + GSH  (mitochondrion)
   Genes: MGST1 or GSTO2 or GSTP1 or MGST2 or GSTT2 or GSTZ1 or GSTT2B or GSTM1 or GSTM5 or GSTM3 or MGST3 or GSTO1 or HPGDS or GSTM4 or GSTA4 or GSTA3 or GSTA5 or ENSG00000184674 or GSTK1 or GSTM2 or GSTA1 or GSTA2

48. HMR_2096, EC 2.5.1.18
   17beta-estradiol-3,4-quinone + GSH <-> 4-hydroxy-17beta-estradiol-2-S-glutathione  (mitochondrion)
   Genes: MGST1 or GSTO2 or GSTP1 or MGST2 or GSTT2 or GSTZ1 or GSTT2B or GSTM1 or GSTM5 or GSTM3 or MGST3 or GSTO1 or HPGDS or GSTM4 or GSTA4 or GSTA3 or GSTA5 or ENSG00000184674 or GSTK1 or GSTM2 or GSTA1 or GSTA2

49. HMR_2107, EC 2.5.1.18
   17beta-estradiol-2,3-quinone + GSH <-> 2-hydroxy-17beta-estradiol-4-S-glutathione  (mitochondrion)
   Genes: MGST1 or GSTO2 or GSTP1 or MGST2 or GSTT2 or GSTZ1 or GSTT2B or GSTM1 or GSTM5 or GSTM3 or MGST3 or GSTO1 or HPGDS or GSTM4 or GSTA4 or GSTA3 or GSTA5 or ENSG00000184674 or GSTK1 or GSTM2 or GSTA1 or GSTA2

50. HMR_2111, EC 2.5.1.18
   17beta-estradiol-2,3-quinone + GSH <-> 2-hydroxy-17beta-estradiol-1-S-glutathione  (mitochondrion)
   Genes: MGST1 or GSTO2 or GSTP1 or MGST2 or GSTT2 or GSTZ1 or GSTT2B or GSTM1 or GSTM5 or GSTM3 or MGST3 or GSTO1 or HPGDS or GSTM4 or GSTA4 or GSTA3 or GSTA5 or ENSG00000184674 or GSTK1 or GSTM2 or GSTA1 or GSTA2

51. HMR_2070, EC 2.5.1.18
   2-hydroxyestrone-1-S-glutathione <-> estrone-2,3-quinone + GSH  (endoplasmic reticulum)
   Genes: MGST1 or GSTO2 or GSTP1 or MGST2 or GSTT2 or GSTZ1 or GSTT2B or GSTM1 or GSTM5 or GSTM3 or MGST3 or GSTO1 or HPGDS or GSTM4 or GSTA4 or GSTA3 or GSTA5 or ENSG00000184674 or GSTK1 or GSTM2 or GSTA1 or GSTA2

52. HMR_2074, EC 2.5.1.18
   2-hydroxyestrone-4-S-glutathione <-> estrone-2,3-quinone + GSH  (endoplasmic reticulum)
   Genes: MGST1 or GSTO2 or GSTP1 or MGST2 or GSTT2 or GSTZ1 or GSTT2B or GSTM1 or GSTM5 or GSTM3 or MGST3 or GSTO1 or HPGDS or GSTM4 or GSTA4 or GSTA3 or GSTA5 or ENSG00000184674 or GSTK1 or GSTM2 or GSTA1 or GSTA2

53. HMR_2085, EC 2.5.1.18
   4-hydroxyestrone-2-S-glutathione <-> estrone-3,4-quinone + GSH  (endoplasmic reticulum)
   Genes: MGST1 or GSTO2 or GSTP1 or MGST2 or GSTT2 or GSTZ1 or GSTT2B or GSTM1 or GSTM5 or GSTM3 or MGST3 or GSTO1 or HPGDS or GSTM4 or GSTA4 or GSTA3 or GSTA5 or ENSG00000184674 or GSTK1 or GSTM2 or GSTA1 or GSTA2

54. HMR_2097, EC 2.5.1.18
   17beta-estradiol-3,4-quinone + GSH <-> 4-hydroxy-17beta-estradiol-2-S-glutathione  (endoplasmic reticulum)
   Genes: MGST1 or GSTO2 or GSTP1 or MGST2 or GSTT2 or GSTZ1 or GSTT2B or GSTM1 or GSTM5 or GSTM3 or MGST3 or GSTO1 or HPGDS or GSTM4 or GSTA4 or GSTA3 or GSTA5 or ENSG00000184674 or GSTK1 or GSTM2 or GSTA1 or GSTA2

55. HMR_2108, EC 2.5.1.18
   17beta-estradiol-2,3-quinone + GSH <-> 2-hydroxy-17beta-estradiol-4-S-glutathione  (endoplasmic reticulum)
   Genes: MGST1 or GSTO2 or GSTP1 or MGST2 or GSTT2 or GSTZ1 or GSTT2B or GSTM1 or GSTM5 or GSTM3 or MGST3 or GSTO1 or HPGDS or GSTM4 or GSTA4 or GSTA3 or GSTA5 or ENSG00000184674 or GSTK1 or GSTM2 or GSTA1 or GSTA2

56. HMR_2112, EC 2.5.1.18
   17beta-estradiol-2,3-quinone + GSH <-> 2-hydroxy-17beta-estradiol-1-S-glutathione  (endoplasmic reticulum)
   Genes: MGST1 or GSTO2 or GSTP1 or MGST2 or GSTT2 or GSTZ1 or GSTT2B or GSTM1 or GSTM5 or GSTM3 or MGST3 or GSTO1 or HPGDS or GSTM4 or GSTA4 or GSTA3 or GSTA5 or ENSG00000184674 or GSTK1 or GSTM2 or GSTA1 or GSTA2

57. HMR_2071, EC 2.5.1.18
   2-hydroxyestrone-1-S-glutathione <-> estrone-2,3-quinone + GSH  (compartment p)
   Genes: MGST1 or GSTO2 or GSTP1 or MGST2 or GSTT2 or GSTZ1 or GSTT2B or GSTM1 or GSTM5 or GSTM3 or MGST3 or GSTO1 or HPGDS or GSTM4 or GSTA4 or GSTA3 or GSTA5 or ENSG00000184674 or GSTK1 or GSTM2 or GSTA1 or GSTA2

58. HMR_2075, EC 2.5.1.18
   2-hydroxyestrone-4-S-glutathione <-> estrone-2,3-quinone + GSH  (compartment p)
   Genes: MGST1 or GSTO2 or GSTP1 or MGST2 or GSTT2 or GSTZ1 or GSTT2B or GSTM1 or GSTM5 or GSTM3 or MGST3 or GSTO1 or HPGDS or GSTM4 or GSTA4 or GSTA3 or GSTA5 or ENSG00000184674 or GSTK1 or GSTM2 or GSTA1 or GSTA2

59. HMR_2086, EC 2.5.1.18
   4-hydroxyestrone-2-S-glutathione <-> estrone-3,4-quinone + GSH  (compartment p)
   Genes: MGST1 or GSTO2 or GSTP1 or MGST2 or GSTT2 or GSTZ1 or GSTT2B or GSTM1 or GSTM5 or GSTM3 or MGST3 or GSTO1 or HPGDS or GSTM4 or GSTA4 or GSTA3 or GSTA5 or ENSG00000184674 or GSTK1 or GSTM2 or GSTA1 or GSTA2

60. HMR_2098, EC 2.5.1.18
   17beta-estradiol-3,4-quinone + GSH <-> 4-hydroxy-17beta-estradiol-2-S-glutathione  (compartment p)
   Genes: MGST1 or GSTO2 or GSTP1 or MGST2 or GSTT2 or GSTZ1 or GSTT2B or GSTM1 or GSTM5 or GSTM3 or MGST3 or GSTO1 or HPGDS or GSTM4 or GSTA4 or GSTA3 or GSTA5 or ENSG00000184674 or GSTK1 or GSTM2 or GSTA1 or GSTA2

61. HMR_2109, EC 2.5.1.18
   17beta-estradiol-2,3-quinone + GSH <-> 2-hydroxy-17beta-estradiol-4-S-glutathione  (compartment p)
   Genes: MGST1 or GSTO2 or GSTP1 or MGST2 or GSTT2 or GSTZ1 or GSTT2B or GSTM1 or GSTM5 or GSTM3 or MGST3 or GSTO1 or HPGDS or GSTM4 or GSTA4 or GSTA3 or GSTA5 or ENSG00000184674 or GSTK1 or GSTM2 or GSTA1 or GSTA2

62. HMR_2113, EC 2.5.1.18
   17beta-estradiol-2,3-quinone + GSH <-> 2-hydroxy-17beta-estradiol-1-S-glutathione  (compartment p)
   Genes: MGST1 or GSTO2 or GSTP1 or MGST2 or GSTT2 or GSTZ1 or GSTT2B or GSTM1 or GSTM5 or GSTM3 or MGST3 or GSTO1 or HPGDS or GSTM4 or GSTA4 or GSTA3 or GSTA5 or ENSG00000184674 or GSTK1 or GSTM2 or GSTA1 or GSTA2

63. Peroxidase, EC 1.11.1.7, 1.11.1.8, 1.11.2.2
   17beta-estradiol-3,4-semiquinone + 2 H2O <-> 4-hydroxy-17beta-estradiol + H2O2  (compartment l)
   Genes: MPO or TPO or PRDX6 or LPO or EPX

64. HMR_2091
   17beta-estradiol-3,4-semiquinone + O2 -> 17beta-estradiol-3,4-quinone + O2-  (cytosol)

65. HMR_2100, EC 1.11.1.7, 1.11.1.8, 1.11.2.2
   17beta-estradiol-2,3-semiquinone + 2 H+ + H2O <-> 2-hydroxyestradiol-17beta + H2O2  (compartment l)
   Genes: MPO or TPO or PRDX6 or LPO or EPX

66. HMR_2102
   17beta-estradiol-2,3-semiquinone + O2 -> 17beta-estradiol-2,3-quinone + O2-  (cytosol)

Subsystem: Estrogen metabolism